One subsystem of Path2Models BMID000000141888, a genome-scale metabolic model of Acidimicrobium ferrooxidans (strain DSM 10331 / JCM 15462 / NBRC 103882 / ICP): 2 reactions and 5 genes.
The model assigns no subsystems; reactions are grouped by the KEGG pathway of their KEGG reaction, so a group may be only a fragment of its pathway. Arrows are two-way because the pipeline did not curate directions.

1. (3S)-3-hydroxyacyl-CoA hydro-lyase, EC 4.2.1.17
   H2O + 2,3-didehydroadipoyl-CoA ⇌ 3-hydroxyadipyl-CoA  (intracellular)
   Genes: Afer_0289

2. (S)-3-hydroxyacyl-CoA:NAD+ oxidoreductase, EC 1.1.1.157, 1.1.1.35
   H(+) + NADH(2-) + 3-oxoadipyl-CoA(5-) ⇌ 3-hydroxyadipyl-CoA + NAD(+)  (intracellular)
   Genes: Afer_0222 or Afer_1375 or Afer_1527 or MetaCyc_GHMR_1405_MONOMER

Genes: Afer_0289, Afer_0222, Afer_1375, Afer_1527, MetaCyc_GHMR_1405_MONOMER

Subsystem: Caprolactam degradation